GCA_002925905.1 (dienerlab/2026_strain_course): 5,6-dimethylbenzimidazole biosynthesis I (aerobic)
Organism: an organism or community that the file does not name
3 reactions and 4 genes.

reaction | equation | compartment | EC | gene rule | PMID
rxn00392_c0: ATP:riboflavin 5'-phosphotransferase | Riboflavin + ATP -> H+ + ADP + FMN | cytosol | 2.7.1.26 | PRDB01000001_1_974 | -
rxn03974_c0: FMNH2:NAD+ oxidoreductase | 2 H+ + NADH + FMN -> NAD + FMNH2 | cytosol | 1.5.1.39 | PRDB01000001_1_452 or PRDB01000013_1_210 or PRDB01000017_1_86 | -
rxn03975_c0: FMNH2:NADP+ oxidoreductase | 2 H+ + NADPH + FMN -> NADP + FMNH2 | cytosol | 1.5.1.39 | PRDB01000001_1_452 or PRDB01000013_1_210 or PRDB01000017_1_86 | -